A KEGG organism pathway
Organism: Sinorhizobium meliloti SM11 (Prokaryotes > Bacteria > Alphaproteobacteria > Sinorhizobium)
Genes are placed on KEGG's reference pathway by orthology. The organism may not use every step.

## Genes
- tolC (SM11_chr2053): putative outer membrane secretion protein [K12340]
- SM11_chr0764: putative secretion membrane fusion protein [K11003]
- SM11_chr0763: putative toxin secretion ATP-binding ABC transporter protein [K11004]
- secD2 (SM11_chr0195): bifunctional preprotein translocase subunit SecD/SecF [K12257]
- secD1 (SM11_chr2028): bifunctional preprotein translocase subunit SecD/SecF [K12257]
- secE (SM11_chr2230): Preprotein translocase subunit SecE [K03073]
- secG (SM11_chr2129): hypothetical transmembrane protein [K03075]
- secY (SM11_chr2196): Preprotein translocase secY subunit [K03076]
- yajC (SM11_chr2029): YAJC protein [K03210]
- yidC (SM11_chr0077): putative inner membrane protein translocase component YidC [K03217]
- secA (SM11_chr2787): preprotein translocase subunit SecA [K03070; EC 7.4.2.8]
- ftsY (SM11_chr3365): putative cell division protein [K03110]
- secB (SM11_chr3471): Protein-export protein secB [K03071]
- ffh (SM11_chr3368): signal recognition particle protein [K03106; EC 3.6.5.4]
- tatE (SM11_chr2038): Sec-independent protein translocase protein tatE [K03116]
- tatB (SM11_chr2037): sec-independent translocase [K03117]
- tatC (SM11_chr2036): putative SEC-independent translocase transmembrane protein [K03118]
- virB1-1 (SM11_pC0940): VirB1 type IV secretion protein [K03194]
- virB2-2 (SM11_pC0250): conjugal transfer protein, trbC [K03197]
- virB2-1 (SM11_pC0941): VirB2 type IV secretion protein [K03197]
- virB3-2 (SM11_pC0249): conjugal transfer protein [K03198]
- virB3-1 (SM11_pC0942): VirB3 type IV secretion protein [K03198]
- virB5-1 (SM11_pC0944): VirB5 type IV secretion protein [K03200]
- virB7-1 (SM11_pC0947): VirB7-like protein [K03202]
- virB9-2 (SM11_pC0242): conjugal transfer protein, trbG [K03204]
- virB9-1 (SM11_pC0949): VirB9 type IV secretion protein [K03204]
- virB6-2 (SM11_pC0244): Type IV secretory pathway VirB6 component [K03201]
- virB6-1 (SM11_pC0946): VirB6 type IV secretion protein [K03201]
- virB8-2 (SM11_pC0243): conjugal transfer protein [K03203]
- virB8-1 (SM11_pC0948): VirB8 type IV secretion protein [K03203]
- virB10-2 (SM11_pC0241): Protein virB10 [K03195]
- virB10-1 (SM11_pC0950): VirB10-like transmembrane secretion protein [K03195]
- virB4-2 (SM11_pC0248): conjugal transfer protein [K03199; EC 7.4.2.8]
- virB4-1 (SM11_pC0943): VirB4 type IV secretion protein [K03199; EC 7.4.2.8]
- virB11-2 (SM11_pC0240): component of type IV secretion system [K03196; EC 7.4.2.8]
- virB11-1 (SM11_pC0951): VirB11-like ATPase [K03196; EC 7.4.2.8]
- virD4 (SM11_pC0239): component of type IV secretion system [K03205; EC 7.4.2.8]
- traG (SM11_pC1041): TraG conjugal transfer protein [K03205; EC 7.4.2.8]

Name of this pathway: Bacterial secretion system - Sinorhizobium meliloti SM11
KEGG pathway smx03070
Class: Environmental Information Processing > Membrane transport

Gram-negative bacteria secrete a wide range of proteins whose functions include biogenesis of organelles, such as pilli and flagella, nutrient acquisition, virulence, and efflux of drugs and other toxins. Six distinct secretion systems have been shown to mediate protein export through the inner and outer membranes of Gram-negative bacteria. These pathways are highly conserved throughout the Gram-negative bacterial species. In Gram-positive bacteria, secreted proteins are commonly translocated across the single membrane by the Sec pathway or the two-arginine (Tat) pathway.
